Biosynthesis of cofactors - Paenibacillus marchantiae (part 2 of 2)
KEGG pathway pmah01240
Organism: Paenibacillus marchantiae (Prokaryotes > Bacteria > Bacilli > Paenibacillus)
Projected from a reference pathway through KEGG orthologs, so not all of it need apply to this organism.

[Pimeloyl-ACP biosynthesis, BioC-BioH pathway, malonyl-ACP => pimeloyl-ACP (module M00572, partly present)]
(1) Malonyl-[acyl-carrier protein] => Malonyl-[acp] methyl ester. S-Adenosyl-L-methionine + Malonyl-[acyl-carrier protein] <=> S-Adenosyl-L-homocysteine + Malonyl-[acp] methyl ester (R09543, EC 2.1.1.197). Catalysed by malonyl-CoA O-methyltransferase: bioC (PTQ21_09065).
(2) Malonyl-[acp] methyl ester => 3-Ketoglutaryl-[acp] methyl ester. Malonyl-[acp] methyl ester + Malonyl-[acyl-carrier protein] <=> 3-Ketoglutaryl-[acp] methyl ester + CO2 + Acyl-carrier protein (R10115, EC 2.3.1.179). Catalysed by 3-oxoacyl-[acyl-carrier-protein] synthase II: fabF (PTQ21_09700), fabF (PTQ21_16300).
(3) 3-Ketoglutaryl-[acp] methyl ester => 3-Hydroxyglutaryl-[acp] methyl ester. 3-Ketoglutaryl-[acp] methyl ester + NADPH + H+ <=> 3-Hydroxyglutaryl-[acp] methyl ester + NADP+ (R10116, EC 1.1.1.100). Catalysed by 3-oxoacyl-[acyl-carrier protein] reductase: PTQ21_02775, PTQ21_10450, fabG (PTQ21_16290), PTQ21_16820, PTQ21_19140, PTQ21_20370, PTQ21_21420, PTQ21_26835, PTQ21_31315.
(4) 3-Hydroxyglutaryl-[acp] methyl ester => Enoylglutaryl-[acp] methyl ester. 3-Hydroxyglutaryl-[acp] methyl ester <=> Enoylglutaryl-[acp] methyl ester + H2O (R10117, EC 4.2.1.59). Catalysed by 3-hydroxyacyl-[acyl-carrier-protein] dehydratase: fabZ (PTQ21_02365), fabZ (PTQ21_22405).
(5) Enoylglutaryl-[acp] methyl ester => Glutaryl-[acp] methyl ester. Reaction R10118. No gene is listed for this step.
(6) Glutaryl-[acp] methyl ester => 3-Ketopimeloyl-[acp] methyl ester. Glutaryl-[acp] methyl ester + Malonyl-[acyl-carrier protein] <=> 3-Ketopimeloyl-[acp] methyl ester + CO2 + Acyl-carrier protein (R10119, EC 2.3.1.179). Catalysed by 3-oxoacyl-[acyl-carrier-protein] synthase II: fabF.
(7) 3-Ketopimeloyl-[acp] methyl ester => 3-Hydroxypimeloyl-[acp] methyl ester. 3-Ketopimeloyl-[acp] methyl ester + NADPH + H+ <=> 3-Hydroxypimeloyl-[acp] methyl ester + NADP+ (R10120, EC 1.1.1.100). Catalysed by 3-oxoacyl-[acyl-carrier protein] reductase: PTQ21_02775, PTQ21_10450, fabG, PTQ21_16820, PTQ21_19140, PTQ21_20370, PTQ21_21420, PTQ21_26835, PTQ21_31315.
(8) 3-Hydroxypimeloyl-[acp] methyl ester => Enoylpimeloyl-[acp] methyl ester. 3-Hydroxypimeloyl-[acp] methyl ester <=> Enoylpimeloyl-[acp] methyl ester + H2O (R10121, EC 4.2.1.59). Catalysed by 3-hydroxyacyl-[acyl-carrier-protein] dehydratase: fabZ.
(9) Enoylpimeloyl-[acp] methyl ester => Pimeloyl-[acyl-carrier protein] methyl ester. Reaction R10122. No gene is listed for this step.
(10) Pimeloyl-[acyl-carrier protein] methyl ester => Pimeloyl-[acyl-carrier protein]. Pimeloyl-[acyl-carrier protein] methyl ester + H2O <=> Pimeloyl-[acyl-carrier protein] + Methanol (R09725, EC 3.1.1.85). Catalysed by pimeloyl-[acyl-carrier protein] methyl ester esterase: PTQ21_09060.

[Thiamine biosynthesis, prokaryotes, AIR (+ DXP/glycine) => TMP/TPP (module M00895, partly present)]
(1) Sulfur-carrier protein => Adenylyl-[sulfur-carrier protein]. Sulfur-carrier protein + ATP <=> Adenylyl-[sulfur-carrier protein] + Diphosphate (R07459, EC 2.7.7.73). Catalysed by sulfur carrier protein ThiS adenylyltransferase: PTQ21_24190.
(2) Adenylyl-[sulfur-carrier protein] => Thiocarboxy-[sulfur-carrier protein]. [Enzyme]-S-sulfanylcysteine + Adenylyl-[sulfur-carrier protein] + Reduced acceptor <=> AMP + Thiocarboxy-[sulfur-carrier protein] + [Enzyme]-cysteine + Acceptor (R07461, EC 2.8.1.4). Catalysed by tRNA uracil 4-sulfurtransferase: thiI (PTQ21_27515).
(3) New starting compound: Glycine => Iminoglycine. Glycine + Oxygen <=> Iminoglycine + Hydrogen peroxide (R07463, EC 1.4.3.19). Catalysed by glycine oxidase: thiO (PTQ21_24205).
(4) 1-Deoxy-D-xylulose 5-phosphate + Iminoglycine + Thiocarboxy-[sulfur-carrier protein] => 2-[(2R,5Z)-2-Carboxy-4-methylthiazol-5(2H)-ylidene]ethyl phosphate. 1-Deoxy-D-xylulose 5-phosphate + Iminoglycine + Thiocarboxy-[sulfur-carrier protein] <=> 2-[(2R,5Z)-2-Carboxy-4-methylthiazol-5(2H)-ylidene]ethyl phosphate + Sulfur-carrier protein + 2 H2O (R10247, EC 2.8.1.10). Catalysed by thiazole synthase: PTQ21_24195.
(5) 2-[(2R,5Z)-2-Carboxy-4-methylthiazol-5(2H)-ylidene]ethyl phosphate <=> 2-(2-Carboxy-4-methylthiazol-5-yl)ethyl phosphate (R09977, EC 5.3.99.10). Catalysed by thiazole tautomerase (transcriptional regulator TenI): PTQ21_24210.
(6) New starting compound: Aminoimidazole ribotide => 4-Amino-2-methyl-5-(phosphooxymethyl)pyrimidine. Aminoimidazole ribotide + S-Adenosyl-L-methionine <=> 4-Amino-2-methyl-5-(phosphooxymethyl)pyrimidine + 5'-Deoxyadenosine + L-Methionine + Formate + CO (R03472, EC 4.1.99.17). Catalysed by phosphomethylpyrimidine synthase: thiC (PTQ21_08490).
(7) 4-Amino-2-methyl-5-(phosphooxymethyl)pyrimidine => 4-Amino-5-hydroxymethyl-2-methylpyrimidine diphosphate. ATP + 4-Amino-2-methyl-5-(phosphooxymethyl)pyrimidine <=> ADP + 4-Amino-5-hydroxymethyl-2-methylpyrimidine diphosphate (R04509, EC 2.7.4.7). Catalysed by hydroxymethylpyrimidine/phosphomethylpyrimidine kinase: thiD (PTQ21_09600).
(8) 4-Amino-5-hydroxymethyl-2-methylpyrimidine diphosphate + 2-(2-Carboxy-4-methylthiazol-5-yl)ethyl phosphate => Thiamin monophosphate. 4-Amino-5-hydroxymethyl-2-methylpyrimidine diphosphate + 2-(2-Carboxy-4-methylthiazol-5-yl)ethyl phosphate <=> Thiamin monophosphate + Diphosphate + CO2 (R10712, EC 2.5.1.3). Catalysed by thiamine-phosphate pyrophosphorylase: thiE (PTQ21_09595).
(9) Thiamin monophosphate => Thiamin diphosphate. Reaction R00617. No gene is listed for this step.

[De novo pyrimidine biosynthesis, glutamine (+ PRPP) => UMP (module M00051, partly present)]
(1) L-Glutamine => Carbamoyl phosphate. 2 ATP + L-Glutamine + HCO3- + H2O <=> 2 ADP + Orthophosphate + L-Glutamate + Carbamoyl phosphate (R00575, EC 6.3.5.5). Catalysed by carbamoyl-phosphate synthase large subunit: carB (PTQ21_27190); carbamoyl-phosphate synthase small subunit: carA (PTQ21_27195).
(2) Carbamoyl phosphate => N-Carbamoyl-L-aspartate. Carbamoyl phosphate + L-Aspartate <=> Orthophosphate + N-Carbamoyl-L-aspartate (R01397, EC 2.1.3.2). Catalysed by aspartate carbamoyltransferase catalytic subunit: PTQ21_27205.
(3) N-Carbamoyl-L-aspartate => (S)-Dihydroorotate. (S)-Dihydroorotate + H2O <=> N-Carbamoyl-L-aspartate (R01993, EC 3.5.2.3). Catalysed by dihydroorotase: PTQ21_18970, PTQ21_27200.
(4) (S)-Dihydroorotate => Orotate. (S)-Dihydroorotate + Quinone <=> Orotate + Hydroquinone (R01868, EC 1.3.5.2). Catalysed by dihydroorotate dehydrogenase: PTQ21_15545.
(5) Orotate + 5-Phospho-alpha-D-ribose 1-diphosphate => Orotidine 5'-phosphate. Orotidine 5'-phosphate + Diphosphate <=> Orotate + 5-Phospho-alpha-D-ribose 1-diphosphate (R01870, EC 2.4.2.10). Catalysed by orotate phosphoribosyltransferase: pyrE (PTQ21_27180).
(6) Orotidine 5'-phosphate => UMP. Orotidine 5'-phosphate <=> UMP + CO2 (R00965, EC 4.1.1.23). Catalysed by orotidine-5'-phosphate decarboxylase: pyrF (PTQ21_27185).

[Molybdenum cofactor biosynthesis, GTP => molybdenum cofactor (module M00880, partly present)]
(1) GTP => (8S)-3',8-Cyclo-7,8-dihydroguanosine 5'-triphosphate. GTP + S-Adenosyl-L-methionine + Reduced acceptor <=> (8S)-3',8-Cyclo-7,8-dihydroguanosine 5'-triphosphate + 5'-Deoxyadenosine + L-Methionine + Acceptor (R09394, EC 4.1.99.22). Catalysed by GTP 3',8-cyclase: moaA (PTQ21_02695).
(2) (8S)-3',8-Cyclo-7,8-dihydroguanosine 5'-triphosphate => Precursor Z. (8S)-3',8-Cyclo-7,8-dihydroguanosine 5'-triphosphate + H2O <=> Precursor Z + Diphosphate (R11372, EC 4.6.1.17). Catalysed by cyclic pyranopterin monophosphate synthase: moaC (PTQ21_11730).
(3) Precursor Z => Molybdopterin. Precursor Z + 2 Thiocarboxy-[sulfur-carrier protein] <=> Molybdopterin + 2 Sulfur-carrier protein (R09395, EC 2.8.1.12). Catalysed by MoaE-MoaD fusion protein: PTQ21_14720.
(4) Molybdopterin => Adenylated molybdopterin. ATP + Molybdopterin <=> Diphosphate + Adenylated molybdopterin (R09726, EC 2.7.7.75). Catalysed by molybdopterin adenylyltransferase: PTQ21_16940; molybdopterin adenylyltransferase: PTQ21_11735.
(5) Adenylated molybdopterin => Molybdoenzyme molybdenum cofactor. Reaction R09735. No gene is listed for this step.

[Menaquinone biosynthesis, futalosine pathway (module M00930, partly present)]
(1) Chorismate => 3-[(1-Carboxyvinyl)oxy]benzoate. Reaction R10666. No gene is listed for this step.
(2) 3-[(1-Carboxyvinyl)oxy]benzoate => 6-Amino-6-deoxyfutalosine. S-Adenosyl-L-methionine + 3-[(1-Carboxyvinyl)oxy]benzoate + H2O <=> 6-Amino-6-deoxyfutalosine + L-Methionine + HCO3- (R10667, EC 2.5.1.120). Catalysed by aminodeoxyfutalosine synthase: mqnE (PTQ21_31295).
(3) 6-Amino-6-deoxyfutalosine => Futalosine. Reaction R10695. No gene is listed for this step.
(4) Futalosine => Dehypoxanthine futalosine. Futalosine + H2O <=> Dehypoxanthine futalosine + Hypoxanthine (R08587, EC 3.2.2.26). Catalysed by futalosine hydrolase: PTQ21_10655.
(5) Dehypoxanthine futalosine => Cyclic dehypoxanthine futalosine. Dehypoxanthine futalosine + S-Adenosyl-L-methionine <=> Cyclic dehypoxanthine futalosine + 5'-Deoxyadenosine + L-Methionine (R08588, EC 1.21.98.1). Catalysed by cyclic dehypoxanthinyl futalosine synthase: mqnC (PTQ21_14335).
(6) Cyclic dehypoxanthine futalosine => 1,4-Dihydroxy-6-naphthoate. Cyclic dehypoxanthine futalosine <=> 1,4-Dihydroxy-6-naphthoate + Glycerone (R08589, EC 4.1.99.29). Catalysed by 5,8-dihydroxy-2-naphthoate synthase: PTQ21_10650.

[C1-unit interconversion, prokaryotes (module M00140, partly present)]
(1) Tetrahydrofolate => 5,10-Methylenetetrahydrofolate. 5,10-Methylenetetrahydrofolate + Glycine + H2O <=> Tetrahydrofolate + L-Serine (R00945, EC 2.1.2.1). Catalysed by glycine hydroxymethyltransferase: PTQ21_02480.
(2) 5,10-Methylenetetrahydrofolate <=> 5,10-Methenyltetrahydrofolate. 5,10-Methylenetetrahydrofolate + NADP+ <=> 5,10-Methenyltetrahydrofolate + NADPH (R01220, EC 1.5.1.5). Catalysed by methylenetetrahydrofolate dehydrogenase (NADP+) / methenyltetrahydrofolate cyclohydrolase: PTQ21_20535, folD (PTQ21_26035).
(3) 5,10-Methenyltetrahydrofolate <=> 10-Formyltetrahydrofolate. 5,10-Methenyltetrahydrofolate + H2O <=> 10-Formyltetrahydrofolate + H+ (R01655, EC 3.5.4.9). Catalysed by methylenetetrahydrofolate dehydrogenase (NADP+) / methenyltetrahydrofolate cyclohydrolase: PTQ21_20535, folD.
(4) 10-Formyltetrahydrofolate => Tetrahydrofolate. Reaction R00943. No gene is listed for this step.

[Further reactions]
Demethylmenaquinol => Menaquinol. Demethylmenaquinol + S-Adenosyl-L-methionine <=> Menaquinol + S-Adenosyl-L-homocysteine (R09736, EC 2.1.1.163). Catalysed by demethylmenaquinone methyltransferase / 2-methoxy-6-polyprenyl-1,4-benzoquinol methylase: PTQ21_25535.
4-Hydroxybenzoate + all-trans-Polyprenyl diphosphate => 4-Hydroxy-3-polyprenylbenzoate. all-trans-Polyprenyl diphosphate + 4-Hydroxybenzoate <=> 4-Hydroxy-3-polyprenylbenzoate + Diphosphate (R05000, EC 2.5.1.39). Catalysed by 4-hydroxybenzoate polyprenyltransferase: ubiA (PTQ21_25530).
4-Hydroxy-3-polyprenylbenzoate => 2-Polyprenylphenol. 2-Polyprenylphenol + CO2 <=> 4-Hydroxy-3-polyprenylbenzoate (R04985, EC 4.1.1.98). Catalysed by 4-hydroxy-3-polyprenylbenzoate decarboxylase: PTQ21_18345; flavin prenyltransferase: PTQ21_25525.
2-Methoxy-6-all-trans-polyprenyl-1,4-benzoquinol => 5-Methoxy-2-methyl-3-(all-trans-polyprenyl)benzene-1,4-diol. S-Adenosyl-L-methionine + 2-Methoxy-6-all-trans-polyprenyl-1,4-benzoquinol <=> S-Adenosyl-L-homocysteine + 5-Methoxy-2-methyl-3-(all-trans-polyprenyl)benzene-1,4-diol (R09737, EC 2.1.1.201). Catalysed by demethylmenaquinone methyltransferase / 2-methoxy-6-polyprenyl-1,4-benzoquinol methylase: PTQ21_25535.
D-Fructose 6-phosphate => D-Mannose 6-phosphate. D-Mannose 6-phosphate <=> D-Fructose 6-phosphate (R00772, EC 5.3.1.8). Catalysed by mannose-6-phosphate isomerase: PTQ21_13995.
D-Glucose 1-phosphate => UDP-glucose. UTP + D-Glucose 1-phosphate <=> Diphosphate + UDP-glucose (R00289, EC 2.7.7.9). Catalysed by UTP--glucose-1-phosphate uridylyltransferase: galU (PTQ21_01945), galU (PTQ21_11550), galU (PTQ21_18955).
UDP-glucose => UDP-glucuronate. UDP-glucose + H2O + 2 NAD+ <=> UDP-glucuronate + 2 NADH + 2 H+ (R00286, EC 1.1.1.22). Catalysed by UDPglucose 6-dehydrogenase: PTQ21_11605.
2-Oxo-3-hydroxy-4-phosphobutanoate <=> O-Phospho-4-hydroxy-L-threonine. O-Phospho-4-hydroxy-L-threonine + 2-Oxoglutarate <=> 2-Oxo-3-hydroxy-4-phosphobutanoate + L-Glutamate (R05085, EC 2.6.1.52). Catalysed by phosphoserine aminotransferase: serC (PTQ21_14440).
Pyridoxine phosphate => Pyridoxal phosphate. Pyridoxine phosphate + Oxygen <=> Hydrogen peroxide + Pyridoxal phosphate (R00278, EC 1.4.3.5). Catalysed by pyridoxamine 5'-phosphate oxidase: PTQ21_13315.
Thiamin monophosphate => Thiamine. Thiamin monophosphate + H2O <=> Thiamine + Orthophosphate (R02135, EC 3.1.3.1). Catalysed by alkaline phosphatase: PTQ21_20965.
Thiamine => Thiamin diphosphate. ATP + Thiamine <=> AMP + Thiamin diphosphate (R00619, EC 2.7.6.2). Catalysed by thiamine pyrophosphokinase: PTQ21_24175.
(2R)-O-Phospho-3-sulfolactate => (2R)-3-Sulfolactate. (2R)-O-Phospho-3-sulfolactate + H2O <=> (2R)-3-Sulfolactate + Orthophosphate (R05789, EC 3.1.3.71). Catalysed by 2-phosphosulfolactate phosphatase: PTQ21_26110.
3-Aminopropanal => beta-Alanine. 3-Aminopropanal + NAD+ + H2O <=> beta-Alanine + NADH + H+ (R00904, EC 1.2.1.3). Catalysed by aldehyde dehydrogenase (NAD+): PTQ21_21380, PTQ21_24365.
8-Amino-7-(carboxyamino)nonanoate => Dethiobiotin. 8-Amino-7-(carboxyamino)nonanoate + ATP <=> Dethiobiotin + ADP + Orthophosphate (R12934, EC 6.3.3.3). Catalysed by dethiobiotin synthetase: bioD.
Dihydrolipoylprotein => Enzyme N6-(dihydrolipoyl)lysine. Dihydrolipoylprotein + Lipoyl-carrier protein E2 <=> Glycine cleavage system H + Enzyme N6-(dihydrolipoyl)lysine (R12432, EC 2.3.1.204). Catalysed by lipoyl-[GcvH]:protein N-lipoyltransferase: PTQ21_08460.
D-Ribose 5-phosphate + D-Glyceraldehyde 3-phosphate + L-Glutamine => Pyridoxal phosphate. D-Ribose 5-phosphate + D-Glyceraldehyde 3-phosphate + L-Glutamine <=> Pyridoxal phosphate + L-Glutamate + 3 H2O + Orthophosphate (R10089, EC 4.3.3.6). Catalysed by pyridoxal 5'-phosphate synthase pdxS subunit: pdxS (PTQ21_23195); pyridoxal 5'-phosphate synthase pdxT subunit: pdxT (PTQ21_05610).
4-Amino-4-deoxychorismate => 4-Aminobenzoate. 4-Amino-4-deoxychorismate <=> 4-Aminobenzoate + Pyruvate (R05553, EC 4.1.3.38). Catalysed by 4-amino-4-deoxychorismate lyase: PTQ21_05525.
Phylloquinone => Phylloquinol. Phylloquinone + NADH + H+ <=> Phylloquinol + NAD+ (R03816, EC 1.6.5.2). Catalysed by NAD(P)H dehydrogenase (quinone): PTQ21_03730, PTQ21_18555; NAD(P)H dehydrogenase (quinone): PTQ21_15815; NAD(P)H dehydrogenase (quinone): PTQ21_28225.
Heme => Heme O. Heme + H2O + trans,trans-Farnesyl diphosphate <=> Heme O + Diphosphate (R07411, EC 2.5.1.141). Catalysed by heme o synthase: cyoE (PTQ21_00070), cyoE (PTQ21_17555), cyoE (PTQ21_19075).
Heme O => Heme A. Heme O + H2O + 2 Acceptor <=> Heme A + 2 Reduced acceptor (R07412, EC 1.17.99.9). Catalysed by heme a synthase: PTQ21_31345.
GTP => 7,8-Dihydroneopterin 3'-triphosphate. GTP + H2O <=> 7,8-Dihydroneopterin 3'-triphosphate + Formate (R00424, EC 3.5.4.16). Catalysed by GTP cyclohydrolase IA: folE; GTP cyclohydrolase IB: folE2.
7,8-Dihydroneopterin 3'-triphosphate => 6-Pyruvoyltetrahydropterin. 7,8-Dihydroneopterin 3'-triphosphate <=> 6-Pyruvoyltetrahydropterin + Triphosphate (R04286, EC 4.2.3.12). Catalysed by 6-pyruvoyltetrahydropterin/6-carboxytetrahydropterin synthase: queD (PTQ21_11180).
4-Methyl-5-(2-phosphooxyethyl)thiazole + 4-Amino-5-hydroxymethyl-2-methylpyrimidine diphosphate => Thiamin monophosphate. 4-Amino-5-hydroxymethyl-2-methylpyrimidine diphosphate + 4-Methyl-5-(2-phosphooxyethyl)thiazole <=> Diphosphate + Thiamin monophosphate (R03223, EC 2.5.1.3). Catalysed by thiamine-phosphate pyrophosphorylase: thiE.
Menaquinone => Menaquinol. Menaquinone + H+ + NADH <=> Menaquinol + NAD+ (R02964, EC 1.6.5.2). Catalysed by NAD(P)H dehydrogenase (quinone): PTQ21_03730, PTQ21_18555; NAD(P)H dehydrogenase (quinone): PTQ21_15815; NAD(P)H dehydrogenase (quinone): PTQ21_28225.
NAD+ => NADP+. ATP + NAD+ <=> ADP + NADP+ (R00104, EC 2.7.1.23). Catalysed by NAD+ kinase: PTQ21_00140.
Dihydrofolate <=> Folate. Dihydrofolate + NAD+ <=> Folate + NADH + H+ (R02235, EC 1.5.1.3). Catalysed by dihydrofolate reductase: PTQ21_24130.
Folate => Tetrahydrofolate. Tetrahydrofolate + 2 NAD+ <=> Folate + 2 NADH + 2 H+ (R00937, EC 1.5.1.3). Catalysed by dihydrofolate reductase: PTQ21_24130.
Tetrahydrofolate <=> THF-L-glutamate. ATP + Tetrahydrofolate + L-Glutamate <=> ADP + Orthophosphate + THF-L-glutamate (R00942, EC 6.3.2.17). Catalysed by dihydrofolate synthase / folylpolyglutamate synthase: PTQ21_30380.
Folate => Tetrahydrofolate. Tetrahydrofolate + 2 NADP+ <=> Folate + 2 NADPH + 2 H+ (R00940, EC 1.5.1.3). Catalysed by dihydrofolate reductase: PTQ21_24130.
Dihydrofolate <=> Folate. Dihydrofolate + NADP+ <=> Folate + NADPH + H+ (R02236, EC 1.5.1.3). Catalysed by dihydrofolate reductase: PTQ21_24130.
Thiamine => 5-(2-Hydroxyethyl)-4-methylthiazole + 4-Amino-5-hydroxymethyl-2-methylpyrimidine. Thiamine + H2O <=> 4-Amino-5-hydroxymethyl-2-methylpyrimidine + 5-(2-Hydroxyethyl)-4-methylthiazole + H+ (R02133, EC 3.5.99.2). Catalysed by thiaminase (transcriptional activator TenA): tenA (PTQ21_19570).
4-Amino-5-hydroxymethyl-2-methylpyrimidine => 4-Amino-2-methyl-5-(phosphooxymethyl)pyrimidine. ATP + 4-Amino-5-hydroxymethyl-2-methylpyrimidine <=> ADP + 4-Amino-2-methyl-5-(phosphooxymethyl)pyrimidine (R03471, EC 2.7.1.49). Catalysed by hydroxymethylpyrimidine/phosphomethylpyrimidine kinase: thiD.
5-(2-Hydroxyethyl)-4-methylthiazole => 4-Methyl-5-(2-phosphooxyethyl)thiazole. ATP + 5-(2-Hydroxyethyl)-4-methylthiazole <=> ADP + 4-Methyl-5-(2-phosphooxyethyl)thiazole (R04448, EC 2.7.1.50). Catalysed by hydroxyethylthiazole kinase: thiM (PTQ21_09605).
Enzyme N6-(dihydrolipoyl)lysine <=> Enzyme N6-(lipoyl)lysine. Enzyme N6-(dihydrolipoyl)lysine + NAD+ <=> Enzyme N6-(lipoyl)lysine + NADH + H+ (R07618, EC 1.8.1.4). Catalysed by dihydrolipoyl dehydrogenase: lpdA (PTQ21_09150), lpdA (PTQ21_24140), lpdA (PTQ21_25925).
Pyridoxal <=> Pyridoxal phosphate. ATP + Pyridoxal <=> ADP + Pyridoxal phosphate (R00174, EC 2.7.1.35). Catalysed by pyridoxine kinase: thiD (PTQ21_01000).
L-Methionine => S-Adenosyl-L-methionine. Orthophosphate + Diphosphate + S-Adenosyl-L-methionine <=> ATP + L-Methionine + H2O (R00177, EC 2.5.1.6). Catalysed by S-adenosylmethionine synthetase: metK (PTQ21_02305).
Nicotinate => Nicotinate D-ribonucleotide. Nicotinate D-ribonucleotide + Diphosphate + ADP + Orthophosphate <=> Nicotinate + 5-Phospho-alpha-D-ribose 1-diphosphate + ATP + H2O + H+ (R01724, EC 6.3.4.21). Catalysed by nicotinate phosphoribosyltransferase: PTQ21_16920.
Cob(I)alamin => Cobamide coenzyme. ATP + Cob(I)alamin <=> Triphosphate + Cobamide coenzyme (R01492, EC 2.5.1.17). Catalysed by cob(I)alamin adenosyltransferase: PTQ21_14275.
Pyridoxine <=> Pyridoxine phosphate. ATP + Pyridoxine <=> ADP + Pyridoxine phosphate (R01909, EC 2.7.1.35). Catalysed by pyridoxine kinase: thiD.
L-Cysteine => [Enzyme]-S-sulfanylcysteine. [Enzyme]-cysteine + L-Cysteine <=> [Enzyme]-S-sulfanylcysteine + L-Alanine (R07460, EC 2.8.1.7). Catalysed by cysteine desulfurase: PTQ21_10035, PTQ21_27520, PTQ21_30000.
Octanoic acid => [Lipoyl-carrier protein E2]-N6-octanoyl-L-lysine. ATP + Octanoic acid + Lipoyl-carrier protein E2 <=> [Lipoyl-carrier protein E2]-N6-octanoyl-L-lysine + AMP + Diphosphate (R12429, EC 6.3.1.20). Catalysed by lipoate---protein ligase: PTQ21_12595.
7,8-Dihydrobiopterin => Tetrahydrobiopterin. Tetrahydrobiopterin + NADP+ <=> 7,8-Dihydrobiopterin + NADPH + H+ (R11765, EC 1.5.1.3). Catalysed by dihydrofolate reductase: PTQ21_24130.
THF-polyglutamate <=> THF-polyglutamate. ATP + THF-polyglutamate(n) + L-Glutamate <=> ADP + Orthophosphate + THF-polyglutamate(n+1) (R04241, EC 6.3.2.17). Catalysed by dihydrofolate synthase / folylpolyglutamate synthase: PTQ21_30380.

[Modules complete in this genome]
Riboflavin biosynthesis, plants and bacteria, GTP => riboflavin/FMN/FAD (M00125)
Tetrahydrofolate biosynthesis, GTP => THF (M00126)
Adenine ribonucleotide biosynthesis, IMP => ADP,ATP (M00049)
Pyrimidine ribonucleotide biosynthesis, UMP => UDP/UTP,CDP/CTP (M00052)
NAD biosynthesis, aspartate => quinolinate => NAD (M00115)
Pantothenate biosynthesis, valine/L-aspartate => pantothenate (M00119)
Coenzyme A biosynthesis, pantothenate => CoA (M00120)
Biotin biosynthesis, pimeloyl-ACP/CoA => biotin (M00123)
Siroheme biosynthesis, glutamyl-tRNA => siroheme (M00846)
Lipoic acid biosynthesis, plants and bacteria, octanoyl-ACP => dihydrolipoyl-E2/H (M00881)
Heme biosynthesis, bacteria, glutamyl-tRNA => coproporphyrin III => heme (M00926)
Pyridoxal phosphate biosynthesis, R5P + glyceraldehyde-3P + glutamine => pyridoxal-P (M00916)
